33945.8 (emmamglass/ProbioticsAndWomensHealth): Phenylalanine metabolism
Organism: Enterococcus avium
15 reactions and 27 genes.
The model file names no subsystems; reactions are grouped by the subsystem or pathway that their identifiers have in BiGG, VMH, KEGG or MetaCyc, so a group may be only a fragment of its pathway.
Gene identifiers with a prefix, such as lagg:B0E33_10030, appear to be sequence matches in KEGG and can belong to other species.

1. 2-phenylacetamide amidohydrolase, EC 3.5.1.4
   2-Phenylacetamide + H2O + H+ <=> PACT + NH3  (cytosol)
   Genes: lagg:B0E33_10030 or eav:EH197_13010 or vei:Veis_0353 or fbt:D770_25305

2. Phenylacetate-Coa Ligase, EC 6.2.1.30
   ATP + CoA + PACT => Phenylacetyl-CoA + PPi + AMP + 2 H+  (cytosol)
   Genes: dov:DSCO28_35770 or dba:Dbac_1405 or dwd:DSCW_47150

3. Phenylacetyl-Coa:Oxygen Oxidoreductase (1,2-Epoxidizing), EC 1.14.13.149
   NADPH + O2 + H+ + Phenylacetyl-CoA => 2-(1,2-Epoxy-1,2-dihydrophenyl)acetyl-CoA + H2O + NADP  (cytosol)
   Genes: pof:GS400_12190

4. Caffeoyl-CoA O-methyltransferase, EC 2.1.1.104
   Caffeoyl-CoA + S-Adenosyl-L-methionine <=> Feruloyl-CoA + S-Adenosyl-homocysteine + H+  (cytosol)
   Genes: fnu:FN0314

5. Acetaldehyde Dehydrogenase (Acetylating), EC 1.2.1.10
   NAD + CoA + Acetaldehyde <=> NADH + Acetyl-CoA + H+  (cytosol)
   Genes: eav:EH197_08365 or eav:EH197_02970 or efi:OG1RF_11340 or sik:K710_0228

6. Phenylpropanoate:NAD+ delta2-oxidoreductase, EC 1.3.1.31
   (E)-Cinnamate + NADH + H+ <=> Phenylpropanoate + NAD  (cytosol)
   Genes: eav:EH197_08595 or nth:Nther_1022 or eav:EH197_02365

7. N-Benzoylglycine amidohydrolase, EC 3.5.1.32
   Hippurate + H2O <=> Glycine + Benzoate  (cytosol)
   Genes: haa:A5892_06050 or pacr:FXN63_24685 or vpe:Varpa_5955

8. 2-hydroxy-6-ketononotrienedioate hydrolase, EC 3.7.1.-, 3.7.1.14
   2-Hydroxy-6-ketononatrienedioate + H2O => H+ + Fumarate + Oxopent-4-enoate  (cytosol)
   Genes: gfe:Gferi_14045

9. 2-oxopent-4-enoate hydratase, EC 4.2.1.80
   Oxopent-4-enoate + H2O <=> 4-Hydroxy-2-oxovalerate  (cytosol)
   Genes: ebw:BWG_0239

10. 4-Hydroxy-2-Oxopentanoate Pyruvate-Lyase (Acetaldehyde-Forming), EC 4.1.3.39
   Pyruvate + Acetaldehyde <=> 4-Hydroxy-2-oxovalerate  (cytosol)

11. 2-Hydroxy-6-Oxonona-2,4-Diene-1,9-Dioate Succinylhydrolase, EC 3.7.1.-, 3.7.1.14
   2-Hydroxy-6-oxonona-2,4-diene-1,9-dioate + H2O => Succinate + H+ + Oxopent-4-enoate  (cytosol)
   Genes: gfe:Gferi_14045

12. Phenylethylalcohol:NAD+ oxidoreductase, EC 1.1.1.1, 1.1.1.90
   alpha-Tolualdehyde + NADH + H+ <=> 2-phenylethanol + NAD  (cytosol)
   Genes: eav:EH197_01780

13. 2,3-Dehydroadipyl-Coa Hydratase, EC 4.2.1.17
   (3S)-3-Hydroxyadipyl-CoA <=> 5-Carboxy-2-pentenoyl-CoA + H2O  (cytosol)
   Genes: dex:HWD60_13890

14. D-Phenylalanine:2-oxoglutarate aminotransferase, EC 2.6.1.21
   D-Phenylalanine + 2-Oxoglutarate <=> Phenylpyruvate + D-Glutamate  (cytosol)
   Genes: eav:EH197_11580

15. Phenylalanine Transaminase, EC 2.6.1.1, 2.6.1.5, 2.6.1.57
   L-Glutamate + Phenylpyruvate <=> 2-Oxoglutarate + L-Phenylalanine  (cytosol)
   Genes: eav:EH197_10940 or mdv:C5Q96_00430 or pfu:PF0522

Genes: lagg:B0E33_10030, eav:EH197_13010, vei:Veis_0353, fbt:D770_25305, eav:EH197_11580, fnu:FN0314, eav:EH197_08365, eav:EH197_02970, efi:OG1RF_11340, sik:K710_0228, eav:EH197_08595, nth:Nther_1022, eav:EH197_02365, dov:DSCO28_35770, dba:Dbac_1405, dwd:DSCW_47150, ebw:BWG_0239, pof:GS400_12190, eav:EH197_10940, mdv:C5Q96_00430, pfu:PF0522, haa:A5892_06050, pacr:FXN63_24685, vpe:Varpa_5955, gfe:Gferi_14045, eav:EH197_01780, dex:HWD60_13890